Fructose Metabolism (SMP0438827)

Organism: Parabacteroides goldsteinii dnLKV18
Category: Metabolite Pathway / Metabolic
Propagated by homology from SMP0000930

Description:
Fructose metabolism begins with the transport of Beta-D-fructofuranose through a fructose PTS permease, resulting in a Beta-D-fructofuranose 1-phosphate. This compound is phosphorylated by an ATP driven 1-phosphofructokinase resulting in a fructose 1,6-biphosphate. This compound can either react with a fructose bisphosphate aldolase class 1 resulting in D-glyceraldehyde 3-phosphate and a dihydroxyacetone phosphate or through a fructose biphosphate aldolase class 2 resulting in a D-glyceraldehyde 3-phosphate. This compound can then either react in a reversible triosephosphate isomerase resulting in a dihydroxyacetone phosphate or react with a phosphate through a NAD dependent Glyceraldehyde 3-phosphate dehydrogenase resulting in a glyceric acid 1,3-biphosphate. This compound is desphosphorylated by a phosphoglycerate kinase resulting in a 3-phosphoglyceric acid.This compound in turn can either react with a 2,3-bisphosphoglycerate-independent phosphoglycerate mutase or a 2,3-bisphosphoglycerate-independent phosphoglycerate mutase resulting in a 2-phospho-D-glyceric acid. This compound interacts with an enolase resulting in a phosphoenolpyruvic acid and water. Phosphoenolpyruvic acid can react either through a AMP driven phosphoenoylpyruvate synthase or a ADP driven pyruvate kinase protein complex resulting in a pyruvic acid. Pyruvic acid reacts with CoA through a NAD driven pyruvate dehydrogenase complex resulting in a carbon dioxide and a Acetyl-CoA which gets incorporated into the TCA cycle pathway.